# Lipoic acid metabolism - Thermoanaerobacter sp. RKWS2
KEGG pathway thez00785
Organism: Thermoanaerobacter sp. RKWS2 (Prokaryotes > Bacteria > Clostridia > Thermoanaerobacter)
Derived from the reference map by orthology, which does not show that the pathway is active here.
Only part of this genome's gene assignments is listed here.
Class: Metabolism > Metabolism of cofactors and vitamins

Lipoic acid biosynthesis, plants and bacteria, octanoyl-ACP => dihydrolipoyl-E2/H (module M00881, complete in this genome)
(1) Octanoyl-[acp] => [Lipoyl-carrier protein E2]-N6-octanoyl-L-lysine. Octanoyl-[acp] + Lipoyl-carrier protein E2 <=> [Lipoyl-carrier protein E2]-N6-octanoyl-L-lysine + Acyl-carrier protein (R12427, EC 2.3.1.181). Catalysed by lipoyl(octanoyl) transferase: lipB (OEI98_001893).
(2) [Lipoyl-carrier protein E2]-N6-octanoyl-L-lysine => Enzyme N6-(dihydrolipoyl)lysine. [Lipoyl-carrier protein E2]-N6-octanoyl-L-lysine + [Fe-S] cluster scaffold protein carrying a [4Fe-4S]2+ cluster + 2 S-Adenosyl-L-methionine + 2 Reduced [2Fe-2S] ferredoxin + 8 H+ <=> Enzyme N6-(dihydrolipoyl)lysine + [Fe-S] cluster scaffold protein + 2 Hydrogen sulfide + 4 Fe2+ + 2 L-Methionine + 2 5'-Deoxyadenosine + 2 Oxidized [2Fe-2S] ferredoxin (R12423, EC 2.8.1.8). Catalysed by lipoyl synthase: lipA (OEI98_001892).
(3) From the substrate of step 1: Octanoyl-[acp] => [Glycine cleavage system H]-N6-octanoyl-L-lysine. Octanoyl-[acp] + Glycine cleavage system H <=> [Glycine cleavage system H]-N6-octanoyl-L-lysine + Acyl-carrier protein (R12428, EC 2.3.1.181). Catalysed by lipoyl(octanoyl) transferase: lipB.
(4) [Glycine cleavage system H]-N6-octanoyl-L-lysine => Dihydrolipoylprotein. [Glycine cleavage system H]-N6-octanoyl-L-lysine + [Fe-S] cluster scaffold protein carrying a [4Fe-4S]2+ cluster + 2 S-Adenosyl-L-methionine + 2 Reduced [2Fe-2S] ferredoxin + 8 H+ <=> Dihydrolipoylprotein + [Fe-S] cluster scaffold protein + 2 Hydrogen sulfide + 4 Fe2+ + 2 L-Methionine + 2 5'-Deoxyadenosine + 2 Oxidized [2Fe-2S] ferredoxin (R12424, EC 2.8.1.8). Catalysed by lipoyl synthase: lipA.

Glycine cleavage system (module M00621, partly present)
(1) Glycine + Lipoylprotein <=> [Protein]-S8-aminomethyldihydrolipoyllysine + CO2 (R03425, EC 1.4.4.2). Catalysed by glycine cleavage system P protein (glycine dehydrogenase) subunit 1: gcvPA (OEI98_000309).
(2) [Protein]-S8-aminomethyldihydrolipoyllysine + Tetrahydrofolate <=> Dihydrolipoylprotein + 5,10-Methylenetetrahydrofolate + Ammonia (R04125, EC 2.1.2.10). Catalysed by glycine cleavage system T protein (aminomethyltransferase): gcvT (OEI98_000311).
(3) Dihydrolipoylprotein <=> Lipoylprotein. Dihydrolipoylprotein + NAD+ <=> Lipoylprotein + NADH + H+ (R03815, EC 1.8.1.4). Catalysed by dihydrolipoyl dehydrogenase: lpdA (OEI98_000105), lpdA (OEI98_001894).
(4) From the substrate of step 2: Glycine + Tetrahydrofolate => Ammonia + 5,10-Methylenetetrahydrofolate. Glycine + Tetrahydrofolate + NAD+ <=> 5,10-Methylenetetrahydrofolate + Ammonia + CO2 + NADH + H+ (R01221, EC 1.4.1.27). Catalysed by glycine cleavage system P protein (glycine dehydrogenase) subunit 1: gcvPA; dihydrolipoyl dehydrogenase: lpdA; glycine cleavage system T protein (aminomethyltransferase): gcvT; glycine cleavage system H protein: gcvH (OEI98_000106), gcvH (OEI98_000310).

Further reactions
  Enzyme N6-(dihydrolipoyl)lysine <=> Enzyme N6-(lipoyl)lysine. Enzyme N6-(dihydrolipoyl)lysine + NAD+ <=> Enzyme N6-(lipoyl)lysine + NADH + H+ (R07618, EC 1.8.1.4). Catalysed by dihydrolipoyl dehydrogenase: lpdA.

Modules complete in this genome
  Pyruvate oxidation, pyruvate => acetyl-CoA (M00307)
  Lipoic acid biosynthesis, plants and bacteria, octanoyl-ACP => dihydrolipoyl-E2/H (M00881)
